A KEGG organism pathway
Organism: Glycine soja (wild soybean) (Eukaryotes > Plants > Eudicots > Pea family)
The steps and any description are KEGG's general ones. This genome's genes are matched to them by orthology.

Reaction sequence 1
Step 1: Nitrate => Nitrite. Nitrite + NAD+ + H2O <=> Nitrate + NADH + H+ (R00794, EC 1.7.1.1, 1.7.1.2). Catalysed by nitrate reductase (NAD(P)H): 114381160, 114383053, 114383521, 114415374. Alternatively: Nitrite + NADP+ + H2O <=> Nitrate + NADPH + H+ (R00796, EC 1.7.1.2, 1.7.1.3). Catalysed by nitrate reductase (NAD(P)H): 114381160, 114383053, 114383521, 114415374.
Step 2: Nitrite => Ammonia. Ammonia + 2 H2O + 6 Oxidized ferredoxin <=> Nitrite + 6 Reduced ferredoxin + 6 H+ (R00790, EC 1.7.7.1). Catalysed by ferredoxin-nitrite reductase: 114388555, 114419692.

Name of this pathway: Nitrogen cycle - Glycine soja (wild soybean)
KEGG pathway gsj01310
Class: Pathway map

Modules complete in this genome
- Assimilatory nitrate reduction, nitrate => ammonia (M00531)
